Biosynthesis of secondary metabolites - Sulfurimonas lithotrophica (part 1 of 2)
KEGG pathway sulg01110
Organism: Sulfurimonas lithotrophica (Prokaryotes > Bacteria > Campylobacterota > Sulfurimonas)
Derived from the reference map by orthology, which does not show that the pathway is active here.
Class: Pathway map

## Valine/isoleucine biosynthesis, pyruvate => valine / 2-oxobutanoate => isoleucine (module M00019, complete in this genome)
1. Pyruvate <=> (S)-2-Acetolactate. (S)-2-Acetolactate + CO2 <=> 2 Pyruvate (R00226, EC 2.2.1.6). Catalysed by acetolactate synthase I/II/III large subunit: FJR48_06190; acetolactate synthase I/III small subunit: ilvN (FJR48_06185).
2. (S)-2-Acetolactate <=> 3-Hydroxy-3-methyl-2-oxobutanoic acid (R05071, EC 1.1.1.86). Catalysed by ketol-acid reductoisomerase: ilvC (FJR48_02210).
3. 3-Hydroxy-3-methyl-2-oxobutanoic acid <=> (R)-2,3-Dihydroxy-3-methylbutanoate. (R)-2,3-Dihydroxy-3-methylbutanoate + NADP+ <=> 3-Hydroxy-3-methyl-2-oxobutanoic acid + NADPH + H+ (R04440, EC 1.1.1.86). Catalysed by ketol-acid reductoisomerase: ilvC.
Alternative to steps 2-3: (S)-2-Acetolactate => (R)-2,3-Dihydroxy-3-methylbutanoate. (R)-2,3-Dihydroxy-3-methylbutanoate + NADP+ <=> (S)-2-Acetolactate + NADPH + H+ (R04439, EC 1.1.1.86). Catalysed by ketol-acid reductoisomerase: ilvC.
4. (R)-2,3-Dihydroxy-3-methylbutanoate <=> 3-Methyl-2-oxobutanoic acid. (R)-2,3-Dihydroxy-3-methylbutanoate <=> 3-Methyl-2-oxobutanoic acid + H2O (R04441, EC 4.2.1.9). Catalysed by dihydroxy-acid dehydratase: ilvD (FJR48_11415).
5. 3-Methyl-2-oxobutanoic acid <=> L-Valine. L-Valine + 2-Oxoglutarate <=> 3-Methyl-2-oxobutanoic acid + L-Glutamate (R01214, EC 2.6.1.42). Catalysed by branched-chain amino acid aminotransferase: FJR48_10550.
6. New starting compound: 2-Oxobutanoate <=> (S)-2-Aceto-2-hydroxybutanoate. Pyruvate + 2-Oxobutanoate <=> (S)-2-Aceto-2-hydroxybutanoate + CO2 (R08648, EC 2.2.1.6). Catalysed by acetolactate synthase I/II/III large subunit: FJR48_06190; acetolactate synthase I/III small subunit: ilvN.
7. (S)-2-Aceto-2-hydroxybutanoate <=> (R)-3-Hydroxy-3-methyl-2-oxopentanoate (R05069, EC 1.1.1.86). Catalysed by ketol-acid reductoisomerase: ilvC.
8. (R)-3-Hydroxy-3-methyl-2-oxopentanoate <=> (R)-2,3-Dihydroxy-3-methylpentanoate. (R)-2,3-Dihydroxy-3-methylpentanoate + NADP+ <=> (R)-3-Hydroxy-3-methyl-2-oxopentanoate + NADPH + H+ (R05068, EC 1.1.1.86). Catalysed by ketol-acid reductoisomerase: ilvC.
9. (R)-2,3-Dihydroxy-3-methylpentanoate <=> (S)-3-Methyl-2-oxopentanoic acid. (R)-2,3-Dihydroxy-3-methylpentanoate <=> (S)-3-Methyl-2-oxopentanoic acid + H2O (R05070, EC 4.2.1.9). Catalysed by dihydroxy-acid dehydratase: ilvD.
10. (S)-3-Methyl-2-oxopentanoic acid <=> L-Isoleucine. L-Isoleucine + 2-Oxoglutarate <=> (S)-3-Methyl-2-oxopentanoic acid + L-Glutamate (R02199, EC 2.6.1.42). Catalysed by branched-chain amino acid aminotransferase: FJR48_10550.

## Histidine biosynthesis, PRPP => histidine (module M00026, complete in this genome)
1. 5-Phospho-alpha-D-ribose 1-diphosphate <=> 1-(5-Phospho-D-ribosyl)-ATP. 1-(5-Phospho-D-ribosyl)-ATP + Diphosphate <=> ATP + 5-Phospho-alpha-D-ribose 1-diphosphate (R01071, EC 2.4.2.17). Catalysed by ATP phosphoribosyltransferase: FJR48_05080.
2. 1-(5-Phospho-D-ribosyl)-ATP <=> Phosphoribosyl-AMP. 1-(5-Phospho-D-ribosyl)-ATP + H2O <=> Phosphoribosyl-AMP + Diphosphate (R04035, EC 3.6.1.31). Catalysed by phosphoribosyl-AMP cyclohydrolase / phosphoribosyl-ATP pyrophosphohydrolase: FJR48_10540.
3. Phosphoribosyl-AMP <=> 5-(5-Phospho-D-ribosylaminoformimino)-1-(5-phosphoribosyl)-imidazole-4-carboxamide. Phosphoribosyl-AMP + H2O <=> 5-(5-Phospho-D-ribosylaminoformimino)-1-(5-phosphoribosyl)-imidazole-4-carboxamide (R04037, EC 3.5.4.19). Catalysed by phosphoribosyl-AMP cyclohydrolase / phosphoribosyl-ATP pyrophosphohydrolase: FJR48_10540.
4. 5-(5-Phospho-D-ribosylaminoformimino)-1-(5-phosphoribosyl)-imidazole-4-carboxamide <=> N-(5'-Phospho-D-1'-ribulosylformimino)-5-amino-1-(5''-phospho-D-ribosyl)-4-imidazolecarboxamide (R04640, EC 5.3.1.16). Catalysed by phosphoribosylformimino-5-aminoimidazole carboxamide ribotide isomerase: hisA (FJR48_01900).
5. N-(5'-Phospho-D-1'-ribulosylformimino)-5-amino-1-(5''-phospho-D-ribosyl)-4-imidazolecarboxamide <=> D-erythro-1-(Imidazol-4-yl)glycerol 3-phosphate. N-(5'-Phospho-D-1'-ribulosylformimino)-5-amino-1-(5''-phospho-D-ribosyl)-4-imidazolecarboxamide + L-Glutamine <=> D-erythro-1-(Imidazol-4-yl)glycerol 3-phosphate + 1-(5'-Phosphoribosyl)-5-amino-4-imidazolecarboxamide + L-Glutamate (R04558, EC 4.3.2.10). Catalysed by imidazole glycerol-phosphate synthase subunit HisF: hisF (FJR48_00080), wbuZ (FJR48_03820); imidazole glycerol-phosphate synthase subunit HisH: hisH (FJR48_01895), hisH (FJR48_03815).
6. D-erythro-1-(Imidazol-4-yl)glycerol 3-phosphate <=> 3-(Imidazol-4-yl)-2-oxopropyl phosphate. D-erythro-1-(Imidazol-4-yl)glycerol 3-phosphate <=> 3-(Imidazol-4-yl)-2-oxopropyl phosphate + H2O (R03457, EC 4.2.1.19). Catalysed by imidazoleglycerol-phosphate dehydratase: hisB (FJR48_05830).
7. 3-(Imidazol-4-yl)-2-oxopropyl phosphate <=> L-Histidinol phosphate. L-Histidinol phosphate + 2-Oxoglutarate <=> 3-(Imidazol-4-yl)-2-oxopropyl phosphate + L-Glutamate (R03243, EC 2.6.1.9). Catalysed by histidinol-phosphate aminotransferase: FJR48_02750.
8. L-Histidinol phosphate <=> L-Histidinol. L-Histidinol phosphate + H2O <=> L-Histidinol + Orthophosphate (R03013, EC 3.1.3.15). Catalysed by histidinol-phosphatase (PHP family): FJR48_10325.
9. L-Histidinol <=> L-Histidinal. L-Histidinol + NAD+ <=> L-Histidinal + NADH + H+ (R03012, EC 1.1.1.23). Catalysed by histidinol dehydrogenase: hisD (FJR48_08950).
10. L-Histidinal <=> L-Histidine. L-Histidinal + H2O + NAD+ <=> L-Histidine + NADH + H+ (R01163, EC 1.1.1.23). Catalysed by histidinol dehydrogenase: hisD.

## Riboflavin biosynthesis, plants and bacteria, GTP => riboflavin/FMN/FAD (module M00125, complete in this genome)
1. GTP <=> 2,5-Diamino-6-(5-phospho-D-ribosylamino)pyrimidin-4(3H)-one. GTP + 4 H2O <=> Formate + 2,5-Diamino-6-(5-phospho-D-ribosylamino)pyrimidin-4(3H)-one + 2 Orthophosphate (R00425, EC 3.5.4.25). Catalysed by GTP cyclohydrolase II: ribA (FJR48_09310), ribA (FJR48_09765); 3,4-dihydroxy 2-butanone 4-phosphate synthase / GTP cyclohydrolase II: FJR48_06390.
2. 2,5-Diamino-6-(5-phospho-D-ribosylamino)pyrimidin-4(3H)-one <=> 5-Amino-6-(5'-phosphoribosylamino)uracil. 2,5-Diamino-6-(5-phospho-D-ribosylamino)pyrimidin-4(3H)-one + H2O <=> 5-Amino-6-(5'-phosphoribosylamino)uracil + Ammonia (R03459, EC 3.5.4.26). Catalysed by diaminohydroxyphosphoribosylaminopyrimidine deaminase / 5-amino-6-(5-phosphoribosylamino)uracil reductase: ribD (FJR48_07230).
3. 5-Amino-6-(5'-phosphoribosylamino)uracil <=> 5-Amino-6-(5'-phospho-D-ribitylamino)uracil. 5-Amino-6-(5'-phospho-D-ribitylamino)uracil + NADP+ <=> 5-Amino-6-(5'-phosphoribosylamino)uracil + NADPH + H+ (R03458, EC 1.1.1.193). Catalysed by diaminohydroxyphosphoribosylaminopyrimidine deaminase / 5-amino-6-(5-phosphoribosylamino)uracil reductase: ribD.
4. 5-Amino-6-(5'-phospho-D-ribitylamino)uracil <=> 5-Amino-6-(1-D-ribitylamino)uracil. 5-Amino-6-(5'-phospho-D-ribitylamino)uracil + H2O <=> 5-Amino-6-(1-D-ribitylamino)uracil + Orthophosphate (R07280, EC 3.1.3.104). Catalysed by 5-amino-6-(5-phospho-D-ribitylamino)uracil phosphatase: FJR48_05210.
5. New starting compound: D-Ribulose 5-phosphate <=> L-3,4-Dihydroxybutan-2-one 4-phosphate. D-Ribulose 5-phosphate <=> L-3,4-Dihydroxybutan-2-one 4-phosphate + Formate (R07281, EC 4.1.99.12). Catalysed by 3,4-dihydroxy 2-butanone 4-phosphate synthase / GTP cyclohydrolase II: FJR48_06390.
6. 5-Amino-6-(1-D-ribitylamino)uracil + L-3,4-Dihydroxybutan-2-one 4-phosphate <=> 6,7-Dimethyl-8-(D-ribityl)lumazine. 5-Amino-6-(1-D-ribitylamino)uracil + L-3,4-Dihydroxybutan-2-one 4-phosphate <=> 6,7-Dimethyl-8-(D-ribityl)lumazine + 2 H2O + Orthophosphate (R04457, EC 2.5.1.78). Catalysed by 6,7-dimethyl-8-ribityllumazine synthase: FJR48_09220.
7. 6,7-Dimethyl-8-(D-ribityl)lumazine <=> Riboflavin. 2 6,7-Dimethyl-8-(D-ribityl)lumazine <=> Riboflavin + 5-Amino-6-(1-D-ribitylamino)uracil (R00066, EC 2.5.1.9). Catalysed by riboflavin synthase: ribE (FJR48_11165).
8. Riboflavin <=> FMN. ATP + Riboflavin <=> ADP + FMN (R00549, EC 2.7.1.26). Catalysed by riboflavin kinase / FMN adenylyltransferase: FJR48_04600.
9. FMN <=> FAD. ATP + FMN <=> Diphosphate + FAD (R00161, EC 2.7.7.2). Catalysed by riboflavin kinase / FMN adenylyltransferase: FJR48_04600.

## Heme biosynthesis, plants and bacteria, glutamate => heme (module M00121, complete in this genome)
1. L-Glutamate <=> L-Glutamyl-tRNA(Glu). tRNA(Glu) + L-Glutamate + ATP <=> L-Glutamyl-tRNA(Glu) + Diphosphate + AMP (R05578, EC 6.1.1.17). Catalysed by glutamyl-tRNA synthetase: gltX (FJR48_05940), FJR48_11535.
2. L-Glutamyl-tRNA(Glu) <=> (S)-4-Amino-5-oxopentanoate. L-Glutamyl-tRNA(Glu) + NADPH + H+ <=> (S)-4-Amino-5-oxopentanoate + tRNA(Glu) + NADP+ (R04109, EC 1.2.1.70). Catalysed by glutamyl-tRNA reductase: FJR48_04750.
3. (S)-4-Amino-5-oxopentanoate <=> 5-Aminolevulinate. 5-Aminolevulinate <=> (S)-4-Amino-5-oxopentanoate (R02272, EC 5.4.3.8). Catalysed by glutamate-1-semialdehyde 2,1-aminomutase: hemL (FJR48_05680).
4. 5-Aminolevulinate <=> Porphobilinogen. 2 5-Aminolevulinate <=> Porphobilinogen + 2 H2O (R00036, EC 4.2.1.24). Catalysed by porphobilinogen synthase: hemB (FJR48_09305).
5. Porphobilinogen <=> Hydroxymethylbilane. 4 Porphobilinogen + H2O <=> Hydroxymethylbilane + 4 Ammonia (R00084, EC 2.5.1.61). Catalysed by hydroxymethylbilane synthase: hemC (FJR48_04770).
6. Hydroxymethylbilane <=> Uroporphyrinogen III. Hydroxymethylbilane <=> Uroporphyrinogen III + H2O (R03165, EC 4.2.1.75). Catalysed by uroporphyrinogen-III synthase: FJR48_09095, FJR48_09780.
7. Uroporphyrinogen III <=> Coproporphyrinogen III. Uroporphyrinogen III <=> Coproporphyrinogen III + 4 CO2 (R03197, EC 4.1.1.37). Catalysed by uroporphyrinogen decarboxylase: FJR48_03575.
8. Coproporphyrinogen III <=> Protoporphyrinogen IX. Coproporphyrinogen III + 2 S-Adenosyl-L-methionine <=> Protoporphyrinogen IX + 2 CO2 + 2 L-Methionine + 2 5'-Deoxyadenosine (R06895, EC 1.3.98.3). Catalysed by oxygen-independent coproporphyrinogen III oxidase: hemN (FJR48_03050).
9. Protoporphyrinogen IX => Protoporphyrin. Protoporphyrinogen IX + 3 Acceptor <=> Protoporphyrin + 3 Reduced acceptor (R12605, EC 1.3.99.-). Catalysed by protoporphyrinogen IX oxidase: hemJ (FJR48_09275).
10. Protoporphyrin <=> Heme. Protoporphyrin + Fe2+ <=> Heme + 2 H+ (R00310, EC 4.98.1.1). Catalysed by protoporphyrin/coproporphyrin ferrochelatase: FJR48_05300.

## Shikimate pathway, phosphoenolpyruvate + erythrose-4P => chorismate (module M00022, complete in this genome)
1. Phosphoenolpyruvate + D-Erythrose 4-phosphate <=> 2-Dehydro-3-deoxy-D-arabino-heptonate 7-phosphate. Phosphoenolpyruvate + D-Erythrose 4-phosphate + H2O <=> 2-Dehydro-3-deoxy-D-arabino-heptonate 7-phosphate + Orthophosphate (R01826, EC 2.5.1.54). Catalysed by 3-deoxy-7-phosphoheptulonate synthase: FJR48_06975.
2. 2-Dehydro-3-deoxy-D-arabino-heptonate 7-phosphate <=> 3-Dehydroquinate. 2-Dehydro-3-deoxy-D-arabino-heptonate 7-phosphate <=> 3-Dehydroquinate + Orthophosphate (R03083, EC 4.2.3.4). Catalysed by 3-dehydroquinate synthase: FJR48_05510.
3. 3-Dehydroquinate <=> 3-Dehydroshikimate. 3-Dehydroquinate <=> 3-Dehydroshikimate + H2O (R03084, EC 4.2.1.10). Catalysed by 3-dehydroquinate dehydratase II: aroQ (FJR48_08305).
4. 3-Dehydroshikimate <=> Shikimate. Shikimate + NADP+ <=> 3-Dehydroshikimate + NADPH + H+ (R02413, EC 1.1.1.25). Catalysed by shikimate dehydrogenase: FJR48_07020.
5. Shikimate <=> Shikimate 3-phosphate. ATP + Shikimate <=> ADP + Shikimate 3-phosphate (R02412, EC 2.7.1.71). Catalysed by shikimate kinase: FJR48_08960.
6. Shikimate 3-phosphate <=> 5-O-(1-Carboxyvinyl)-3-phosphoshikimate. Phosphoenolpyruvate + Shikimate 3-phosphate <=> Orthophosphate + 5-O-(1-Carboxyvinyl)-3-phosphoshikimate (R03460, EC 2.5.1.19). Catalysed by 3-phosphoshikimate 1-carboxyvinyltransferase: aroA (FJR48_05020).
7. 5-O-(1-Carboxyvinyl)-3-phosphoshikimate <=> Chorismate. 5-O-(1-Carboxyvinyl)-3-phosphoshikimate <=> Chorismate + Orthophosphate (R01714, EC 4.2.3.5). Catalysed by chorismate synthase: aroC (FJR48_00360).

## Tryptophan biosynthesis, chorismate => tryptophan (module M00023, complete in this genome)
1. Chorismate <=> Anthranilate. Chorismate + Ammonia <=> Anthranilate + Pyruvate + H2O (R00985, EC 4.1.3.27). Catalysed by anthranilate synthase component I: FJR48_07015; anthranilate synthase component II: FJR48_02385. Alternatively: Chorismate + L-Glutamine <=> Anthranilate + Pyruvate + L-Glutamate (R00986, EC 4.1.3.27). Catalysed by anthranilate synthase component I: FJR48_07015; anthranilate synthase component II: FJR48_02385.
2. Anthranilate <=> N-(5-Phospho-D-ribosyl)anthranilate. N-(5-Phospho-D-ribosyl)anthranilate + Diphosphate <=> Anthranilate + 5-Phospho-alpha-D-ribose 1-diphosphate (R01073, EC 2.4.2.18). Catalysed by anthranilate phosphoribosyltransferase: trpD (FJR48_06235).
3. N-(5-Phospho-D-ribosyl)anthranilate <=> 1-(2-Carboxyphenylamino)-1-deoxy-D-ribulose 5-phosphate (R03509, EC 5.3.1.24). Catalysed by phosphoribosylanthranilate isomerase: FJR48_08700.
4. 1-(2-Carboxyphenylamino)-1-deoxy-D-ribulose 5-phosphate <=> Indoleglycerol phosphate. 1-(2-Carboxyphenylamino)-1-deoxy-D-ribulose 5-phosphate <=> Indoleglycerol phosphate + CO2 + H2O (R03508, EC 4.1.1.48). Catalysed by indole-3-glycerol phosphate synthase: trpC (FJR48_08065).
5. Indoleglycerol phosphate <=> L-Tryptophan. L-Serine + Indoleglycerol phosphate <=> L-Tryptophan + D-Glyceraldehyde 3-phosphate + H2O (R02722, EC 4.2.1.20). Catalysed by tryptophan synthase alpha chain: trpA (FJR48_01855); tryptophan synthase beta chain: trpB (FJR48_05620), trpB (FJR48_09235).

## Threonine biosynthesis, aspartate => homoserine => threonine (module M00018, complete in this genome)
1. L-Aspartate <=> 4-Phospho-L-aspartate. ATP + L-Aspartate <=> ADP + 4-Phospho-L-aspartate (R00480, EC 2.7.2.4). Catalysed by aspartate kinase: FJR48_02035.
2. 4-Phospho-L-aspartate <=> L-Aspartate 4-semialdehyde. L-Aspartate 4-semialdehyde + Orthophosphate + NADP+ <=> 4-Phospho-L-aspartate + NADPH + H+ (R02291, EC 1.2.1.11). Catalysed by aspartate-semialdehyde dehydrogenase: FJR48_03585.
3. L-Aspartate 4-semialdehyde <=> L-Homoserine. L-Homoserine + NAD+ <=> L-Aspartate 4-semialdehyde + NADH + H+ (R01773, EC 1.1.1.3). Catalysed by homoserine dehydrogenase: FJR48_11040. Alternatively: L-Homoserine + NADP+ <=> L-Aspartate 4-semialdehyde + NADPH + H+ (R01775, EC 1.1.1.3). Catalysed by homoserine dehydrogenase: FJR48_11040.
4. L-Homoserine <=> O-Phospho-L-homoserine. ATP + L-Homoserine <=> ADP + O-Phospho-L-homoserine (R01771, EC 2.7.1.39). Catalysed by homoserine kinase: FJR48_07255.
5. O-Phospho-L-homoserine <=> L-Threonine. O-Phospho-L-homoserine + H2O <=> L-Threonine + Orthophosphate (R01466, EC 4.2.3.1). Catalysed by threonine synthase: FJR48_07680.

## Leucine biosynthesis, 2-oxoisovalerate => 2-oxoisocaproate (module M00432, complete in this genome)
1. 3-Methyl-2-oxobutanoic acid + Acetyl-CoA <=> alpha-Isopropylmalate. alpha-Isopropylmalate + CoA <=> Acetyl-CoA + 3-Methyl-2-oxobutanoic acid + H2O (R01213, EC 2.3.3.13). Catalysed by 2-isopropylmalate synthase: FJR48_04760, FJR48_09410, leuA (FJR48_10735).
2. alpha-Isopropylmalate <=> (2R,3S)-3-Isopropylmalate. alpha-Isopropylmalate <=> 2-Isopropylmaleate + H2O (R03968, EC 4.2.1.33). Catalysed by 3-isopropylmalate/(R)-2-methylmalate dehydratase large subunit: FJR48_00420; 3-isopropylmalate/(R)-2-methylmalate dehydratase small subunit: FJR48_05720. Then: (2R,3S)-3-Isopropylmalate <=> 2-Isopropylmaleate + H2O (R04001, EC 4.2.1.33). Catalysed by 3-isopropylmalate/(R)-2-methylmalate dehydratase large subunit: FJR48_00420; 3-isopropylmalate/(R)-2-methylmalate dehydratase small subunit: FJR48_05720.
3. (2R,3S)-3-Isopropylmalate => 4-Methyl-2-oxopentanoate. (2R,3S)-3-Isopropylmalate + NAD+ <=> (2S)-2-Isopropyl-3-oxosuccinate + NADH + H+ (R04426, EC 1.1.1.85). Catalysed by 3-isopropylmalate dehydrogenase: leuB (FJR48_05725). Then: 4-Methyl-2-oxopentanoate + CO2 <=> (2S)-2-Isopropyl-3-oxosuccinate (R01652). Non-enzymatic.

## dTDP-L-Rha biosynthesis, Glc-1P => dTDP-L-Rha (module M00793, complete in this genome)
1. D-Glucose 1-phosphate <=> dTDP-glucose. dTTP + D-Glucose 1-phosphate <=> Diphosphate + dTDP-glucose (R02328, EC 2.7.7.24). Catalysed by glucose-1-phosphate thymidylyltransferase: rfbA (FJR48_02475).
2. dTDP-glucose <=> dTDP-4-oxo-6-deoxy-D-glucose. dTDP-glucose <=> dTDP-4-oxo-6-deoxy-D-glucose + H2O (R06513, EC 4.2.1.46). Catalysed by dTDP-glucose 4,6-dehydratase: rfbB (FJR48_02490).
3. dTDP-4-oxo-6-deoxy-D-glucose <=> dTDP-4-dehydro-beta-L-rhamnose (R06514, EC 5.1.3.13). Catalysed by dTDP-4-dehydrorhamnose 3,5-epimerase: rfbC (FJR48_02480).
4. dTDP-4-dehydro-beta-L-rhamnose <=> dTDP-L-rhamnose. dTDP-L-rhamnose + NADP+ <=> dTDP-4-dehydro-beta-L-rhamnose + NADPH + H+ (R02777, EC 1.1.1.133). Catalysed by dTDP-4-dehydrorhamnose reductase: rfbD (FJR48_02485).

## Cysteine biosynthesis, serine => cysteine (module M00021, complete in this genome)
1. L-Serine <=> O-Acetyl-L-serine. L-Serine + Acetyl-CoA <=> O-Acetyl-L-serine + CoA (R00586, EC 2.3.1.30). Catalysed by serine O-acetyltransferase: cysE (FJR48_06165).
2. O-Acetyl-L-serine + Hydrogen sulfide <=> L-Cysteine. O-Acetyl-L-serine + Hydrogen sulfide <=> L-Cysteine + Acetate (R00897, EC 2.5.1.47). Catalysed by cysteine synthase: cysK (FJR48_02950).

## C5 isoprenoid biosynthesis, non-mevalonate pathway (module M00096, partly present)
1. D-Glyceraldehyde 3-phosphate + Pyruvate <=> 1-Deoxy-D-xylulose 5-phosphate. Pyruvate + D-Glyceraldehyde 3-phosphate <=> 1-Deoxy-D-xylulose 5-phosphate + CO2 (R05636, EC 2.2.1.7). Catalysed by 1-deoxy-D-xylulose-5-phosphate synthase: FJR48_02770.
2. 1-Deoxy-D-xylulose 5-phosphate <=> 2-C-Methyl-D-erythritol 4-phosphate. 2-C-Methyl-D-erythritol 4-phosphate + NADP+ <=> 1-Deoxy-D-xylulose 5-phosphate + NADPH + H+ (R05688, EC 1.1.1.267). Catalysed by 1-deoxy-D-xylulose-5-phosphate reductoisomerase: FJR48_00640.
3. 2-C-Methyl-D-erythritol 4-phosphate <=> 4-(Cytidine 5'-diphospho)-2-C-methyl-D-erythritol. 2-C-Methyl-D-erythritol 4-phosphate + CTP <=> 4-(Cytidine 5'-diphospho)-2-C-methyl-D-erythritol + Diphosphate (R05633, EC 2.7.7.60). Catalysed by 2-C-methyl-D-erythritol 4-phosphate cytidylyltransferase / 2-C-methyl-D-erythritol 2,4-cyclodiphosphate synthase: FJR48_04975.
4. 4-(Cytidine 5'-diphospho)-2-C-methyl-D-erythritol <=> 2-Phospho-4-(cytidine 5'-diphospho)-2-C-methyl-D-erythritol. 4-(Cytidine 5'-diphospho)-2-C-methyl-D-erythritol + ATP <=> 2-Phospho-4-(cytidine 5'-diphospho)-2-C-methyl-D-erythritol + ADP (R05634, EC 2.7.1.148). Catalysed by 4-diphosphocytidyl-2-C-methyl-D-erythritol kinase: FJR48_02985.
5. 2-Phospho-4-(cytidine 5'-diphospho)-2-C-methyl-D-erythritol <=> 2-C-Methyl-D-erythritol 2,4-cyclodiphosphate. 2-Phospho-4-(cytidine 5'-diphospho)-2-C-methyl-D-erythritol <=> 2-C-Methyl-D-erythritol 2,4-cyclodiphosphate + CMP (R05637, EC 4.6.1.12). Catalysed by 2-C-methyl-D-erythritol 4-phosphate cytidylyltransferase / 2-C-methyl-D-erythritol 2,4-cyclodiphosphate synthase: FJR48_04975.
6. 2-C-Methyl-D-erythritol 2,4-cyclodiphosphate <=> 1-Hydroxy-2-methyl-2-butenyl 4-diphosphate. 2-C-Methyl-D-erythritol 2,4-cyclodiphosphate + 2 Reduced ferredoxin <=> 1-Hydroxy-2-methyl-2-butenyl 4-diphosphate + H2O + 2 Oxidized ferredoxin (R08689, EC 1.17.7.1). Catalysed by (E)-4-hydroxy-3-methylbut-2-enyl-diphosphate synthase: ispG (FJR48_09380). Alternatively: 1-Hydroxy-2-methyl-2-butenyl 4-diphosphate + H2O + Oxidized flavodoxin <=> 2-C-Methyl-D-erythritol 2,4-cyclodiphosphate + Reduced flavodoxin (R10859, EC 1.17.7.3). Catalysed by (E)-4-hydroxy-3-methylbut-2-enyl-diphosphate synthase: ispG.
7. 1-Hydroxy-2-methyl-2-butenyl 4-diphosphate <=> Isopentenyl diphosphate. 1-Hydroxy-2-methyl-2-butenyl 4-diphosphate + 2 Reduced ferredoxin + 2 H+ <=> Isopentenyl diphosphate + 2 Oxidized ferredoxin + H2O (R05884, EC 1.17.7.4). Catalysed by 4-hydroxy-3-methylbut-2-en-1-yl diphosphate reductase: FJR48_05025.
8. Isopentenyl diphosphate <=> Dimethylallyl diphosphate. Reaction R01123. No gene is listed for this step.

## Lysine biosynthesis, DAP aminotransferase pathway, aspartate => lysine (module M00527, partly present)
1. L-Aspartate <=> 4-Phospho-L-aspartate. Reaction R00480 (FJR48_02035), as in step 1 of module M00018.
2. 4-Phospho-L-aspartate <=> L-Aspartate 4-semialdehyde. Reaction R02291 (FJR48_03585), as in step 2 of module M00018.
3. L-Aspartate 4-semialdehyde <=> (2S,4S)-4-Hydroxy-2,3,4,5-tetrahydrodipicolinate. L-Aspartate 4-semialdehyde + Pyruvate <=> (2S,4S)-4-Hydroxy-2,3,4,5-tetrahydrodipicolinate + H2O (R10147, EC 4.3.3.7). Catalysed by 4-hydroxy-tetrahydrodipicolinate synthase: FJR48_06715.
4. (2S,4S)-4-Hydroxy-2,3,4,5-tetrahydrodipicolinate <=> 2,3,4,5-Tetrahydrodipicolinate. 2,3,4,5-Tetrahydrodipicolinate + NAD+ + H2O <=> (2S,4S)-4-Hydroxy-2,3,4,5-tetrahydrodipicolinate + NADH + H+ (R04198, EC 1.17.1.8). Catalysed by 4-hydroxy-tetrahydrodipicolinate reductase: FJR48_10360. Alternatively: 2,3,4,5-Tetrahydrodipicolinate + NADP+ + H2O <=> (2S,4S)-4-Hydroxy-2,3,4,5-tetrahydrodipicolinate + NADPH + H+ (R04199, EC 1.17.1.8). Catalysed by 4-hydroxy-tetrahydrodipicolinate reductase: FJR48_10360.
5. 2,3,4,5-Tetrahydrodipicolinate <=> LL-2,6-Diaminoheptanedioate. Reaction R07613. No gene is listed for this step.
6. LL-2,6-Diaminoheptanedioate <=> meso-2,6-Diaminoheptanedioate (R02735, EC 5.1.1.7). Catalysed by diaminopimelate epimerase: FJR48_00250.
7. meso-2,6-Diaminoheptanedioate <=> L-Lysine. meso-2,6-Diaminoheptanedioate <=> L-Lysine + CO2 (R00451, EC 4.1.1.20). Catalysed by diaminopimelate decarboxylase: lysA (FJR48_02735).

## Siroheme biosynthesis, glutamyl-tRNA => siroheme (module M00846, partly present)
1. L-Glutamyl-tRNA(Glu) <=> (S)-4-Amino-5-oxopentanoate. Reaction R04109 (FJR48_04750), as in step 2 of module M00121.
2. (S)-4-Amino-5-oxopentanoate <=> 5-Aminolevulinate. Reaction R02272 (hemL), as in step 3 of module M00121.
3. 5-Aminolevulinate <=> Porphobilinogen. Reaction R00036 (hemB), as in step 4 of module M00121.
4. Porphobilinogen <=> Hydroxymethylbilane. Reaction R00084 (hemC), as in step 5 of module M00121.
5. Hydroxymethylbilane <=> Uroporphyrinogen III. Reaction R03165 (FJR48_09095, FJR48_09780), as in step 6 of module M00121.
6. Uroporphyrinogen III <=> Precorrin 2. 2 S-Adenosyl-L-methionine + Uroporphyrinogen III <=> 2 S-Adenosyl-L-homocysteine + Precorrin 2 (R03194, EC 2.1.1.107). Catalysed by uroporphyrin-III C-methyltransferase: cobA (FJR48_01725).
7. Precorrin 2 <=> Sirohydrochlorin. Precorrin 2 + NAD+ <=> Sirohydrochlorin + NADH + H+ (R03947, EC 1.3.1.76). Catalysed by precorrin-2 dehydrogenase: FJR48_01640.
8. Sirohydrochlorin <=> Siroheme. Reaction R02864. No gene is listed for this step.

## Ornithine-ammonia cycle (module M00978, partly present)
1. Ammonia <=> L-Glutamine. ATP + L-Glutamate + Ammonia <=> ADP + Orthophosphate + L-Glutamine (R00253, EC 6.3.1.2). Catalysed by glutamine synthetase: glnA (FJR48_03220), glnA (FJR48_10725).
2. L-Glutamine <=> Carbamoyl phosphate. 2 ATP + L-Glutamine + HCO3- + H2O <=> 2 ADP + Orthophosphate + L-Glutamate + Carbamoyl phosphate (R00575, EC 6.3.5.5). Catalysed by carbamoyl-phosphate synthase large subunit: carB (FJR48_03905); carbamoyl-phosphate synthase small subunit: carA (FJR48_11320).
3. Carbamoyl phosphate <=> L-Citrulline. Carbamoyl phosphate + L-Ornithine <=> Orthophosphate + L-Citrulline (R01398, EC 2.1.3.3). Catalysed by ornithine carbamoyltransferase: argF (FJR48_09300).
4. L-Citrulline <=> N-(L-Arginino)succinate. ATP + L-Citrulline + L-Aspartate <=> AMP + Diphosphate + N-(L-Arginino)succinate (R01954, EC 6.3.4.5). Catalysed by argininosuccinate synthase: FJR48_04535.
5. N-(L-Arginino)succinate <=> L-Arginine. N-(L-Arginino)succinate <=> Fumarate + L-Arginine (R01086, EC 4.3.2.1). Catalysed by argininosuccinate lyase: argH (FJR48_04990).
6. L-Arginine <=> CO2 + Ammonia. Reaction R13308. No gene is listed for this step.

## Glyoxylate cycle (module M00012, partly present)
1. Acetyl-CoA + Oxaloacetate <=> Citrate. Citrate + CoA <=> Acetyl-CoA + H2O + Oxaloacetate (R00351, EC 2.3.3.1). Catalysed by citrate synthase: FJR48_00025.
2. Citrate <=> cis-Aconitate. Citrate <=> cis-Aconitate + H2O (R01325, EC 4.2.1.3). Catalysed by aconitate hydratase 2 / 2-methylisocitrate dehydratase: FJR48_06070.
3. cis-Aconitate <=> Isocitrate. Isocitrate <=> cis-Aconitate + H2O (R01900, EC 4.2.1.3). Catalysed by aconitate hydratase 2 / 2-methylisocitrate dehydratase: FJR48_06070.
4. Isocitrate <=> Glyoxylate. Reaction R00479. No gene is listed for this step.
5. Acetyl-CoA + Glyoxylate => (S)-Malate. Reaction R00472 or R00473 then R10612. No gene is listed for this step.
6. (S)-Malate <=> Oxaloacetate. (S)-Malate + NAD+ <=> Oxaloacetate + NADH + H+ (R00342, EC 1.1.1.37). Catalysed by malate dehydrogenase: mdh (FJR48_06010).

## Pantothenate biosynthesis, valine/L-aspartate => pantothenate (module M00119, partly present)
1. L-Valine <=> 3-Methyl-2-oxobutanoic acid. Reaction R01214 (FJR48_10550), as in step 5 of module M00019.
2. 3-Methyl-2-oxobutanoic acid <=> 2-Dehydropantoate. 5,10-Methylenetetrahydrofolate + 3-Methyl-2-oxobutanoic acid + H2O <=> Tetrahydrofolate + 2-Dehydropantoate (R01226, EC 2.1.2.11). Catalysed by 3-methyl-2-oxobutanoate hydroxymethyltransferase: panB (FJR48_01865).
3. 2-Dehydropantoate <=> (R)-Pantoate. Reaction R02472. No gene is listed for this step.
4. New starting compound: L-Aspartate <=> beta-Alanine. L-Aspartate <=> beta-Alanine + CO2 (R00489, EC 4.1.1.11). Catalysed by aspartate 1-decarboxylase: FJR48_01500.
5. (R)-Pantoate + beta-Alanine <=> Pantothenate. ATP + (R)-Pantoate + beta-Alanine <=> AMP + Diphosphate + Pantothenate (R02473, EC 6.3.2.1). Catalysed by pantoate--beta-alanine ligase: FJR48_01810.

## C10-C20 isoprenoid biosynthesis, bacteria (module M00364, partly present)
1. Dimethylallyl diphosphate + Isopentenyl diphosphate <=> Geranyl diphosphate. Dimethylallyl diphosphate + Isopentenyl diphosphate <=> Diphosphate + Geranyl diphosphate (R01658, EC 2.5.1.1). Catalysed by farnesyl diphosphate synthase: FJR48_01515.
2. Geranyl diphosphate + Isopentenyl diphosphate <=> trans,trans-Farnesyl diphosphate. Geranyl diphosphate + Isopentenyl diphosphate <=> Diphosphate + trans,trans-Farnesyl diphosphate (R02003, EC 2.5.1.10). Catalysed by farnesyl diphosphate synthase: FJR48_01515.
3. trans,trans-Farnesyl diphosphate + Isopentenyl diphosphate <=> Geranylgeranyl diphosphate. Reaction R02061. No gene is listed for this step.

## Further reactions
trans-Anhydromevalonate 5-phosphate <=> Isopentenyl phosphate. trans-Anhydromevalonate 5-phosphate <=> Isopentenyl phosphate + CO2 (R12895, EC 4.1.1.126). Catalysed by flavin prenyltransferase: FJR48_06130.
2-Phosphoglycolate <=> Glycolate. 2-Phosphoglycolate + H2O <=> Glycolate + Orthophosphate (R01334, EC 3.1.3.18). Catalysed by phosphoglycolate phosphatase: FJR48_05305, FJR48_11225.
Glycolate + Oxygen <=> Glyoxylate + Hydrogen peroxide (R00475, EC 1.1.3.15). Catalysed by glycolate dehydrogenase FAD-linked subunit: FJR48_09445; glycolate dehydrogenase iron-sulfur subunit: FJR48_03055.
Glycine <=> L-Serine. 5,10-Methylenetetrahydrofolate + Glycine + H2O <=> Tetrahydrofolate + L-Serine (R00945, EC 2.1.2.1). Catalysed by glycine hydroxymethyltransferase: FJR48_07000.
Demethylmenaquinol <=> Menaquinol. Demethylmenaquinol + S-Adenosyl-L-methionine <=> Menaquinol + S-Adenosyl-L-homocysteine (R09736, EC 2.1.1.163). Catalysed by demethylmenaquinone methyltransferase / 2-methoxy-6-polyprenyl-1,4-benzoquinol methylase: ubiE (FJR48_07225).
4-Hydroxybenzoate + all-trans-Polyprenyl diphosphate <=> 4-Hydroxy-3-polyprenylbenzoate. all-trans-Polyprenyl diphosphate + 4-Hydroxybenzoate <=> 4-Hydroxy-3-polyprenylbenzoate + Diphosphate (R05000, EC 2.5.1.39). Catalysed by 4-hydroxybenzoate polyprenyltransferase: FJR48_01530.
4-Hydroxy-3-polyprenylbenzoate <=> 2-Polyprenylphenol. 2-Polyprenylphenol + CO2 <=> 4-Hydroxy-3-polyprenylbenzoate (R04985, EC 4.1.1.98). Catalysed by 4-hydroxy-3-polyprenylbenzoate decarboxylase: FJR48_04980; flavin prenyltransferase: FJR48_06130.
2-Methoxy-6-all-trans-polyprenyl-1,4-benzoquinol <=> 5-Methoxy-2-methyl-3-(all-trans-polyprenyl)benzene-1,4-diol. S-Adenosyl-L-methionine + 2-Methoxy-6-all-trans-polyprenyl-1,4-benzoquinol <=> S-Adenosyl-L-homocysteine + 5-Methoxy-2-methyl-3-(all-trans-polyprenyl)benzene-1,4-diol (R09737, EC 2.1.1.201). Catalysed by demethylmenaquinone methyltransferase / 2-methoxy-6-polyprenyl-1,4-benzoquinol methylase: ubiE.
D-Mannose 1-phosphate <=> GDP-mannose. GTP + D-Mannose 1-phosphate <=> Diphosphate + GDP-mannose (R00885, EC 2.7.7.13). Catalysed by mannose-1-phosphate guanylyltransferase: FJR48_00915.
Anthraniloyl-CoA <=> 2-Methylquinolin-4-ol. Anthraniloyl-CoA + 2 Malonyl-CoA <=> 2-Methylquinolin-4-ol + 3 CO2 + 3 CoA (R12049, EC 2.3.1.-). Catalysed by acyl carrier protein: acpP (FJR48_08720), FJR48_10820, FJR48_10860, FJR48_10890.
Indoleglycerol phosphate <=> Indole. Indoleglycerol phosphate <=> Indole + D-Glyceraldehyde 3-phosphate (R02340, EC 4.2.1.20). Catalysed by tryptophan synthase alpha chain: trpA; tryptophan synthase beta chain: trpB.
L-Methionine <=> S-Adenosyl-L-methionine. Orthophosphate + Diphosphate + S-Adenosyl-L-methionine <=> ATP + L-Methionine + H2O (R00177, EC 2.5.1.6). Catalysed by S-adenosylmethionine synthetase: FJR48_09955.
Chorismate <=> Prephenate (R01715, EC 5.4.99.5). Catalysed by chorismate mutase / prephenate dehydratase: pheA (FJR48_02745).
